adipate degradation in an organism or community that the file does not name
Subsystem of CC (cumbof/muODE), a genome-scale metabolic model of an organism or community that the file does not name. It holds 54 reactions and 5 genes.

1. Succinate:CoA ligase (ADP-forming), EC 6.2.1.5
   ATP + CoA + Succinate <-> Phosphate + ADP + Succinyl-CoA  (cytosol)

2. Succinyl-CoA:acetyl-CoA C-acyltransferase, EC 2.3.1.16, 2.3.1.9
   CoA + 3-Oxoadipyl-CoA -> Acetyl-CoA + Succinyl-CoA  (cytosol)
   Genes: CP102277_1_854 or CP102277_1_857

3. Propanoyl-CoA:(acceptor) 2,3-oxidoreductase, EC 1.3.8.1
   2 H+ + FAD + Propionyl-CoA -> Acrylyl-CoA + FADH2  (cytosol)
   Genes: CP102277_1_860

4. 3-Hydroxypropionyl-CoA hydro-lyase, EC 4.2.1.116
   3-Hydroxypropanoyl-CoA <-> H2O + Acrylyl-CoA  (cytosol)
   Genes: CP102277_1_858

5. Palmitoyl-CoA:oxygen 2-oxidoreductase, EC 1.3.8.7
   H+ + FAD + Palmitoyl-CoA -> FADH2 + (2E)-Hexadecenoyl-CoA  (cytosol)
   Genes: CP102277_1_860

6. (S)-3-Hydroxyhexadecanoyl-CoA hydro-lyase, EC 4.2.1.74
   (S)-3-Hydroxyhexadecanoyl-CoA <-> H2O + (2E)-Hexadecenoyl-CoA  (cytosol)
   Genes: CP102277_1_858

7. (S)-3-Hydroxybutanoyl-CoA:NAD+ oxidoreductase, EC 1.1.1.35
   NAD + (S)-3-Hydroxybutyryl-CoA <-> H+ + NADH + Acetoacetyl-CoA  (cytosol)
   Genes: CP102277_1_859

8. Itaconate:CoA ligase (ADP-forming), EC 6.2.1.5
   H+ + ATP + CoA + Itaconate <-> Phosphate + ADP + Itaconyl-CoA  (cytosol)

9. Octanoyl-CoA:oxygen 2-oxidoreductase, EC 1.3.8.7
   H+ + FAD + Octanoyl-CoA <-> FADH2 + (2E)-Octenoyl-CoA  (cytosol)
   Genes: CP102277_1_860

10. (S)-Hydroxyoctanoyl-CoA hydro-lyase, EC 4.2.1.74
   (S)-Hydroxyoctanoyl-CoA <-> H2O + (2E)-Octenoyl-CoA  (cytosol)
   Genes: CP102277_1_858

11. Lauroyl-CoA:(acceptor) 2,3-oxidoreductase, EC 1.3.8.7
   H+ + FAD + Lauroyl-CoA <-> FADH2 + (2E)-Dodecenoyl-CoA  (cytosol)
   Genes: CP102277_1_860

12. (S)-3-Hydroxydodecanoyl-CoA hydro-lyase, EC 4.2.1.74
   (S)-3-Hydroxydodecanoyl-CoA <-> H2O + (2E)-Dodecenoyl-CoA  (cytosol)
   Genes: CP102277_1_858

13. Tetradecanoyl-CoA:(acceptor) 2,3-oxidoreductase, EC 1.3.8.7
   H+ + FAD + Myristoyl-CoA <-> FADH2 + (2E)-Tetradecenoyl-CoA  (cytosol)
   Genes: CP102277_1_860

14. (S)-3-Hydroxytetradecanoyl-CoA hydro-lyase, EC 4.2.1.74
   (S)-3-Hydroxytetradecanoyl-CoA <-> H2O + (2E)-Tetradecenoyl-CoA  (cytosol)
   Genes: CP102277_1_858

15. 3-Methylbutanoyl-CoA:(acceptor) 2,3-oxidoreductase, EC 1.3.8.4
   H+ + FAD + Isovaleryl-CoA -> FADH2 + Dimethylacryloyl-CoA  (cytosol)
   Genes: CP102277_1_860

16. 3-Hydroxyisopentyl-CoA hydro-lyase, EC 4.2.1.17
   3-Hydroxyisovaleryl-CoA <-> H2O + H+ + Dimethylacryloyl-CoA  (cytosol)
   Genes: CP102277_1_858

17. (2S,3S)-3-Hydroxy-2-methylbutanoyl-CoA hydro-liase, EC 4.2.1.150
   2-methyl-3-hydroxy-butyryl-CoA <-> H2O + Tiglyl-CoA  (cytosol)
   Genes: CP102277_1_858

18. Enoyl-CoA-hydratase-1, EC 4.2.1.17
   H2O + H+ + Tiglyl-CoA <-> 3-Hydroxy-2-methyl-butyryl-CoA  (cytosol)
   Genes: CP102277_1_858

19. (S)-3-Hydroxyisobutyryl-CoA hydro-lyase, EC 4.2.1.150
   H2O + Methacrylyl-CoA <-> (S)-3-Hydroxyisobutyryl-CoA  (cytosol)
   Genes: CP102277_1_858

20. (S)-3-Hydroxyhexadecanoyl-CoA:NAD+ oxidoreductase, EC 1.1.1.35
   NAD + (S)-3-Hydroxyhexadecanoyl-CoA <-> H+ + NADH + 3-Oxopalmitoyl-CoA  (cytosol)
   Genes: CP102277_1_859

21. (S)-3-Hydroxydodecanoyl-CoA:NAD+ oxidoreductase, EC 1.1.1.35
   NAD + (S)-3-Hydroxydodecanoyl-CoA <-> H+ + NADH + 3-Oxododecanoyl-CoA  (cytosol)
   Genes: CP102277_1_859

22. (S)-Hydroxydecanoyl-CoA:NAD+ oxidoreductase, EC 1.1.1.35
   NAD + (S)-Hydroxydecanoyl-CoA <-> H+ + NADH + 3-Oxodecanoyl-CoA  (cytosol)
   Genes: CP102277_1_859

23. (S)-Hydroxydecanoyl-CoA hydro-lyase, EC 4.2.1.74
   (S)-Hydroxydecanoyl-CoA <-> H2O + (2E)-Decenoyl-CoA  (cytosol)
   Genes: CP102277_1_858

24. Decanoyl-CoA:(acceptor) 2,3-oxidoreductase, EC 1.3.8.7
   H+ + FAD + Decanoyl-CoA <-> FADH2 + (2E)-Decenoyl-CoA  (cytosol)
   Genes: CP102277_1_860

25. (S)-Hydroxyoctanoyl-CoA:NAD+ oxidoreductase, EC 1.1.1.35
   NAD + (S)-Hydroxyoctanoyl-CoA <-> H+ + NADH + 3-Oxooctanoyl-CoA  (cytosol)
   Genes: CP102277_1_859

26. (S)-Hydroxyhexanoyl-CoA:NAD+ oxidoreductase, EC 1.1.1.35
   NAD + (S)-Hydroxyhexanoyl-CoA <-> H+ + NADH + 3-Oxohexanoyl-CoA  (cytosol)
   Genes: CP102277_1_859

27. (S)-Hydroxyhexanoyl-CoA hydro-lyase, EC 4.2.1.74
   (S)-Hydroxyhexanoyl-CoA <-> H2O + (2E)-Hexenoyl-CoA  (cytosol)
   Genes: CP102277_1_858

28. Hexanoyl-CoA:(acceptor) 2,3-oxidoreductase, EC 1.3.8.1
   H+ + FAD + Hexanoyl-CoA <-> FADH2 + (2E)-Hexenoyl-CoA  (cytosol)
   Genes: CP102277_1_860

29. 3alpha,7alpha,24-trihydroxy-5beta-cholestanoyl-CoA:NAD+ oxidoreductase, EC 1.1.1.35
   NAD + 3alpha,7alpha,24-Trihydroxy-5beta-cholestanoyl-CoA <-> H+ + NADH + 3alpha,7alpha-Dihydroxy-5beta-24-oxocholestanoyl-CoA  (cytosol)
   Genes: CP102277_1_859

30. 3alpha,7alpha,12alpha,24-tetrahydroxy-5beta-cholestanoyl-CoA:NAD+ oxidoreductase, EC 1.1.1.35
   NAD + 3alpha,7alpha,12alpha,24-Tetrahydroxy-5beta-cholestanoyl-CoA <-> H+ + NADH + 3alpha,7alpha,12alpha-Trihydroxy-5beta-24-oxocholestanoyl-CoA  (cytosol)
   Genes: CP102277_1_859

31. 3alpha,7alpha,12alpha,24-tetrahydroxy-5beta-cholestanoyl-CoA:NAD+ oxidoreductase, EC 1.1.1.35
   NAD + (24R,25R)-3alpha,7alpha,12alpha,24-Tetrahydroxy-5beta-cholestan-26- oyl-CoA <-> H+ + NADH + 3alpha,7alpha,12alpha-Trihydroxy-5beta-24-oxocholestanoyl-CoA  (cytosol)
   Genes: CP102277_1_859

32. (3S)-3-Hydroxyacyl-CoA:NAD+ oxidoreductase, EC 1.1.1.35
   NAD + (Hydroxymethylphenyl)succinyl-CoA <-> H+ + NADH + Benzoylsuccinyl-CoA  (cytosol)
   Genes: CP102277_1_859

33. cis-2-Methyl-5-isopropylhexa-2,5-dienoyl-CoA hydro-lyase, EC 4.2.1.17
   H2O + cis-2-Methyl-5-isopropylhexa-2,5-dienoyl-CoA <-> 3-Hydroxy-2,6-dimethyl-5-methylene-heptanoyl-CoA  (cytosol)
   Genes: CP102277_1_858

34. trans-2-Methyl-5-isopropylhexa-2,5-dienoyl-CoA hydro-lyase, EC 4.2.1.17
   H2O + trans-2-Methyl-5-isopropylhexa-2,5-dienoyl-CoA <-> 3-Hydroxy-2,6-dimethyl-5-methylene-heptanoyl-CoA  (cytosol)
   Genes: CP102277_1_858

35. (S)-3-hydroxyacyl-CoA:NAD+ oxidoreductase, EC 1.1.1.35
   H+ + NADH + 3-Oxoadipyl-CoA -> NAD + (3S)-3-Hydroxyadipyl-CoA  (cytosol)
   Genes: CP102277_1_859

36. (3S)-3-hydroxyacyl-CoA hydro-lyase, EC 4.2.1.17
   H2O + 5-Carboxy-2-pentenoyl-CoA <-> H+ + (3S)-3-Hydroxyadipyl-CoA  (cytosol)
   Genes: CP102277_1_858

37. (3S)-3-Hydroxyacyl-CoA:NAD+ oxidoreductase, EC 1.1.1.35
   NAD + (S)-3-Hydroxyacyl-CoA <-> H+ + NADH + 3-Oxoacyl-CoA  (cytosol)
   Genes: CP102277_1_859

38. (3S)-3-Hydroxyacyl-CoA hydro-lyase, EC 4.2.1.74
   (S)-3-Hydroxyacyl-CoA <-> H2O + trans-2-Enoyl-CoA  (cytosol)
   Genes: CP102277_1_858

39. (3R)-3-Hydroxyacyl-CoA hydro-lyase, EC 4.2.1.17
   (R)-3-Hydroxyacyl-CoA <-> H2O + cis-2,3-Dehydroacyl-CoA  (cytosol)
   Genes: CP102277_1_858

40. Propanoyl-CoA:(acceptor) 2,3-oxidoreductase, EC 1.3.8.7
   2 H+ + Propionyl-CoA + Electron-transferring flavoprotein -> Acrylyl-CoA + Reduced electron-transferring flavoprotein  (cytosol)
   Genes: CP102277_1_860

41. (S)-3-Hydroxytetradecanoyl-CoA:NAD+ oxidoreductase, EC 1.1.1.35
   H+ + NADH + 3-Oxotetradecanoyl-CoA -> NAD + (S)-3-Hydroxytetradecanoyl-CoA  (cytosol)
   Genes: CP102277_1_859

42. rxn07679, EC 4.2.1.74
   3-Hydroxy-OPC8-CoA <-> H2O + trans-2-Enoyl-OPC8-CoA  (cytosol)
   Genes: CP102277_1_858

43. rxn07680, EC 1.1.1.35
   NAD + 3-Hydroxy-OPC8-CoA <-> H+ + NADH + 3-Oxo-OPC8-CoA  (cytosol)
   Genes: CP102277_1_859

44. rxn07683, EC 4.2.1.74
   3-Hydroxy-OPC6-CoA <-> H2O + trans-2-Enoyl-OPC6-CoA  (cytosol)
   Genes: CP102277_1_858

45. rxn07684, EC 1.1.1.35
   NAD + 3-Hydroxy-OPC6-CoA <-> H+ + NADH + 3-Oxo-OPC6-CoA  (cytosol)
   Genes: CP102277_1_859

46. rxn07687, EC 4.2.1.74
   3-Hydroxy-OPC4-CoA <-> H2O + trans-2-Enoyl-OPC4-CoA  (cytosol)
   Genes: CP102277_1_858

47. rxn07688, EC 1.1.1.35
   NAD + 3-Hydroxy-OPC4-CoA <-> H+ + NADH + 3-Oxo-OPC4-CoA  (cytosol)
   Genes: CP102277_1_859

48. 3-hydroxy-5-methylhex-4-enoyl-CoA hydro-lyase, EC 4.2.1.17
   H2O + (2E)-5-Methylhexa-2,4-dienoyl-CoA <-> 3-Hydroxy-5-methylhex-4-enoyl-CoA  (cytosol)
   Genes: CP102277_1_858

49. 3-hydroxy-5-methylhex-4-enoyl-CoA:NAD+ oxidoreductase, EC 1.1.1.35
   NAD + 3-Hydroxy-5-methylhex-4-enoyl-CoA <-> H+ + NADH + 5-Methyl-3-oxo-4-hexenoyl-CoA  (cytosol)
   Genes: CP102277_1_859

50. acyl-CoA dehydrogenase (octadecanoyl-CoA), EC 1.3.8.7
   2 H+ + FAD + strcoa -> FADH2 + (2E)-Octadecenoyl-CoA  (cytosol)
   Genes: CP102277_1_860

51. 3-hydroxyacyl-CoA dehydratase (3-hydroxyoctadecanoyl-CoA), EC 4.2.1.17
   (S)-3-Hydroxyoctadecanoyl-CoA <-> H2O + (2E)-Octadecenoyl-CoA  (cytosol)
   Genes: CP102277_1_858

52. 3-hydroxyacyl-CoA dehydrogenase (3-oxooctadecanoyl-CoA), EC 1.1.1.35
   NAD + (S)-3-Hydroxyoctadecanoyl-CoA -> H+ + NADH + 3-Oxostearoyl-CoA  (cytosol)
   Genes: CP102277_1_859

53. Enoyl-CoA hydratase, EC 4.2.1.17
   H2O + H+ + Methacrylyl-CoA <-> 3-Hydroxyisobutyryl-CoA  (cytosol)
   Genes: CP102277_1_858

54. 3-Hydroxy-2-methylpropanoate:NAD+ oxidoreductase, EC 1.1.1.35
   NAD + (2R)-3-hydroxy-2-methylpropanoate <-> H+ + NADH + (2S)-2-methyl-3-oxopropanoate  (cytosol)
   Genes: CP102277_1_859

Genes: CP102277_1_854, CP102277_1_857, CP102277_1_860, CP102277_1_859, CP102277_1_858